# Cardiolipin Biosynthesis CL(8:0/15:0/18:0/24:0) (SMP0231720)

Organism: Homo sapiens
Category: Metabolite Pathway / Metabolic

## Description
Cardiolipin (CL) is an important component of the inner mitochondrial membrane where it constitutes about 20% of the total lipid composition. It is essential for the optimal function of numerous enzymes that are involved in mitochondrial energy metabolism (Wikipedia). Cardiolipin biosynthesis occurs mainly in the mitochondria, but there also exists an alternative synthesis route for CDP-diacylglycerol that takes place in the endoplasmic reticulum. This second route may supplement this pathway. All membrane-localized enzymes are coloured dark green in the image. First, dihydroxyacetone phosphate (or glycerone phosphate) from glycolysis is used by the cytosolic enzyme glycerol-3-phosphate dehydrogenase [NAD(+)] to synthesize sn-glycerol 3-phosphate. Second, the mitochondrial outer membrane enzyme glycerol-3-phosphate acyltransferase esterifies an acyl-group to the sn-1 position of sn-glycerol 3-phosphate to form 1-acyl-sn-glycerol 3-phosphate (lysophosphatidic acid or LPA). Third, the enzyme 1-acyl-sn-glycerol-3-phosphate acyltransferase converts LPA into phosphatidic acid (PA or 1,2-diacyl-sn-glycerol 3-phosphate) by esterifying an acyl-group to the sn-2 position of the glycerol backbone. PA is then transferred to the inner mitochondrial membrane to continue cardiolipin synthesis. Fourth, magnesium-dependent phosphatidate cytidylyltransferase catalyzes the conversion of PA into CDP-diacylglycerol. Fifth, CDP-diacylglycerol--glycerol-3-phosphate 3-phosphatidyltransferase synthesizes phosphatidylglycerophosphate (PGP). Sixth, phosphatidylglycerophosphatase and protein-tyrosine phosphatase dephosphorylates PGP to form phosphatidylglycerol (PG). Last, cardiolipin synthase catalyzes the synthesis of cardiolipin by transferring a phosphatidyl group from a second CDP-diacylglycerol to PG. It requires a divalent metal cation cofactor.

## Reactions among these elements
1. Dihydroxyacetone phosphate + NADH => Glycerol 3-phosphate + NAD; catalysed by Glycerol-3-phosphate dehydrogenase [NAD(+)], cytoplasmic (GPD1)
2. Octanoyl-CoA + Glycerol 3-phosphate => Coenzyme A + LysoPA(8:0/0:0); catalysed by Glycerol-3-phosphate acyltransferase (GPAM)
3. LysoPA(8:0/0:0) + Pentadecanoyl-CoA => Coenzyme A + PA(8:0/15:0); catalysed by 1-Acyl-sn-glycerol-3-phosphate acyltransferase epsilon

## Proteins
Glycerol-3-phosphate dehydrogenase [NAD(+)], cytoplasmic (GPD1, P21695); 1-Acyl-sn-glycerol-3-phosphate acyltransferase epsilon (AGPAT5, Q9NUQ2); Phosphatidate cytidylyltransferase 2 (CDS2, O95674); CDP-diacylglycerol--glycerol-3-phosphate 3-phosphatidyltransferase, mitochondrial (PGS1, Q32NB8); Phosphatidylglycerophosphatase and protein-tyrosine phosphatase 1 (PTPMT1, Q8WUK0); Cardiolipin synthase (CRLS1, Q9UJA2); Glycerol-3-phosphate acyltransferase

## Genes in the diagram
GPAM

## Metabolites
CDP-DG(18:0/24:0); Coenzyme A; Cytidine monophosphate; Cytidine triphosphate; Dihydroxyacetone phosphate; Glycerol 3-phosphate; Hydrogen Ion; LysoPA(8:0/0:0); NAD; NADH; Octanoyl-CoA; PA(8:0/15:0); Pentadecanoyl-CoA; PG(16:0/16:0); Phosphate; Pyrophosphate; Water

## References
PMID 16678169, PMID 21173190, PMID 22409430, PMID 16460752, PMID 24549054, PMID 7772607, PMID 14702039, PMID 17974005